One subsystem of AGORA2 Acinetobacter baumannii AB1H8, a genome-scale metabolic model of Acinetobacter baumannii AB1H8, version 2.01: 18 reactions and 29 genes.

1. aldehyde dehydrogenase (aminoacetaldehyde, nad[c]), EC 1.2.1.3
   Aminoacetaldehyde + Water + Nicotinamide adenine dinucleotide ⇌ Glycine + 2 proton + Nicotinamide adenine dinucleotide - reduced  (cytosol)
   Genes: B820_RS0115020 or B820_RS0106755 or B820_RS0104710 or B820_RS0119155 or B820_RS0113110 or B820_RS0103625 or B820_RS0102425 or B820_RS0102185

2. acetate kinase, EC 2.7.2.1
   Acetate + ATP ⇌ Acetyl phosphate + ADP  (cytosol)
   Genes: B820_RS0106040

3. phosphotransacetylase, EC 2.3.1.8
   Acetyl-CoA + hydrogenphosphate ⇌ Acetyl phosphate + Coenzyme A  (cytosol)
   Genes: B820_RS0106035

4. 2-Oxogluterate synthase, EC 1.2.4.2, 1.8.1.4, 2.3.1.61
   Carbon dioxide + Nicotinamide adenine dinucleotide - reduced + Succinyl-CoA → 2-Oxoglutarate + Coenzyme A + Nicotinamide adenine dinucleotide  (cytosol)
   Genes: B820_RS0112535 or B820_RS0112525 or B820_RS0112530

5. alcohol dehydrogenase (glycerol), EC 1.1.1.1
   D-Glyceraldehyde + proton + Nicotinamide adenine dinucleotide - reduced ⇌ Glycerol + Nicotinamide adenine dinucleotide  (cytosol)
   Genes: B820_RS0109710 or B820_RS0112615 or B820_RS0103365 or B820_RS0103610 or B820_RS0112200 or B820_RS0102130

6. L-Lactate dehydrogenase, irreversible
   2 Ferricytochrome c + L-lactate → 2 Ferrocytochrome C + 2 proton + Pyruvate  (cytosol)
   Genes: B820_RS0118955

7. D-Lactate Dehydrogenase, EC 1.1.1.28
   D-lactate + Nicotinamide adenine dinucleotide ⇌ proton + Nicotinamide adenine dinucleotide - reduced + Pyruvate  (cytosol)
   Genes: B820_RS0118960

8. pyruvate decarboxylase, EC 4.1.1.1
   proton + Pyruvate → Acetaldehyde + Carbon dioxide  (cytosol)
   Genes: B820_RS0102415

9. acetaldehyde dehydrogenase (acetylating), EC 1.2.1.10
   Acetaldehyde + Coenzyme A + Nicotinamide adenine dinucleotide ⇌ Acetyl-CoA + proton + Nicotinamide adenine dinucleotide - reduced  (cytosol)

10. Acetyl-CoA:carbon-dioxide ligase (ADP-forming), EC 6.4.1.2
   Acetyl-CoA + Carboxybiotin-carboxyl-carrier protein → Holocarboxylase (biotin covalent bound to Lys residue of apoC) + Malonyl-CoA  (cytosol)
   Genes: B820_RS0106635 and B820_RS0116850

11. L-Lactate dehydrogenase (ubiquinone), EC 1.1.2.3
   L-lactate + Ubiquinone-8 → Pyruvate + Ubiquinol-8  (cytosol)
   Genes: B820_RS0118955

12. L-Lactate dehydrogenase (menaquinone), EC 1.1.2.3
   L-lactate + Menaquinone 8 → Menaquinol 8 + Pyruvate  (cytosol)
   Genes: B820_RS0118955

13. Malic Enzyme (NADP), EC 1.1.1.40
   L-malate + Nicotinamide adenine dinucleotide phosphate → Carbon dioxide + Nicotinamide adenine dinucleotide phosphate - reduced + Pyruvate  (cytosol)
   Genes: B820_RS0113055 or B820_RS0108755

14. phosphoenolpyruvate carboxylase, reversible, EC 4.1.1.31
   proton + Oxaloacetate + hydrogenphosphate ⇌ Carbon dioxide + Water + Phosphoenolpyruvate  (cytosol)
   Genes: B820_RS0112130

15. D-Lactate dehydrogenase irreversible, EC 1.1.2.4, 1.1.2.5
   2 Ferricytochrome c + D-lactate → 2 Ferrocytochrome C + 2 proton + Pyruvate  (cytosol)
   Genes: B820_RS0118960

16. Hydroxyacylglutathione Hydrolase, EC 3.1.2.6
   Water + (R)-S-lactoylglutathionate(1-) → Reduced glutathione + proton + D-lactate  (cytosol)
   Genes: B820_RS0104085

17. Lactoylglutathione Lyase, EC 4.4.1.5
   Reduced glutathione + methylglyoxal → (R)-S-lactoylglutathionate(1-)  (cytosol)
   Genes: B820_RS0102305

18. D-lactate dehydrogenase, EC 1.1.2.4
   D-lactate + Ubiquinone-8 → Pyruvate + Ubiquinol-8  (cytosol)
   Genes: B820_RS0118960

Genes: B820_RS0115020, B820_RS0106755, B820_RS0104710, B820_RS0119155, B820_RS0113110, B820_RS0103625, B820_RS0102425, B820_RS0102185, B820_RS0106635, B820_RS0116850, B820_RS0106040, B820_RS0112535, B820_RS0112525, B820_RS0112530, B820_RS0109710, B820_RS0112615, B820_RS0103365, B820_RS0103610, B820_RS0112200, B820_RS0102130, B820_RS0118960, B820_RS0104085, B820_RS0102305, B820_RS0118955, B820_RS0113055, B820_RS0108755, B820_RS0112130, B820_RS0106035, B820_RS0102415

Subsystem: Pyruvate metabolism